One subsystem of Path2Models BMID000000140242, a genome-scale metabolic model of Treponema primitia (strain ATCC BAA-887 / DSM 12427 / ZAS-2): 14 reactions and 19 genes.
The model assigns no subsystems; reactions are grouped by the KEGG pathway of their KEGG reaction, so a group may be only a fragment of its pathway. Arrows are two-way because the pipeline did not curate directions.

1. 1-Deoxy-D-xylulose-5-phosphate pyruvate-lyase (carboxylating), EC 2.2.1.7
   H(+) + pyruvate + D-glyceraldehyde 3-phosphate ⇌ CO(2) + 1-deoxy-D-xylulose 5-phosphate(2-)  (intracellular)
   Genes: TREPR_1935 or MetaCyc_GH5L_2117_MONOMER or MetaCyc_GH5L_3561_MONOMER or MetaCyc_GH5L_3630_MONOMER
   KEGG R05636

2. 1-Deoxy-D-xylulose-5-phosphate isomeroreductase, EC 1.1.1.267
   H(+) + NADPH + 1-deoxy-D-xylulose 5-phosphate(2-) ⇌ 2-C-methyl-D-erythritol 4-phosphate(2-) + NADP(+)  (intracellular)
   Genes: TREPR_2675 or MetaCyc_GH5L_1413_MONOMER
   KEGG R05688

3. CTP: 2-C-Methyl-D-erythritol 4-phosphate cytidylyltransferase, EC 2.7.7.60
   H(+) + diphosphate(3-) + 4-CDP-2-C-methyl-D-erythritol(2-) ⇌ H(+) + 2-C-methyl-D-erythritol 4-phosphate(2-) + CTP(3-)  (intracellular)
   Genes: MetaCyc_GH5L_2970_MONOMER
   KEGG R05633

4. dimethyallyl diphosphate:NADP+ oxidoreductase, EC 1.17.1.2
   Dimethylallyl diphosphate + H2O + NADP(+) ⇌ H(+) + NADPH + 1-hydroxy-2-methyl-2-(E)-butenyl 4-diphosphate  (intracellular)
   Genes: TREPR_1548 or MetaCyc_GH5L_2476_MONOMER
   KEGG R07219

5. (E)-4-hydroxy-3-methylbut-2-en-1-yl-diphosphate:oxidized ferredoxin oxidoreductase (hydrating), EC 1.17.7.1
   H(+) + 2-C-methyl-D-erythritol 2,4-cyclic diphosphate(2-) + 2 reduced ferredoxin ⇌ 2 oxidized ferredoxin + H2O + 1-hydroxy-2-methyl-2-(E)-butenyl 4-diphosphate  (intracellular)
   Genes: TREPR_2651 or MetaCyc_GH5L_1436_MONOMER
   KEGG R08689

6. R08210, EC 1.17.1.2
   Dimethylallyl diphosphate + H2O + NAD(+) ⇌ H(+) + NADH(2-) + 1-hydroxy-2-methyl-2-(E)-butenyl 4-diphosphate  (intracellular)
   Genes: TREPR_1548
   KEGG R08210

7. isopentenyl-diphosphate:NAD(P)+ oxidoreductase, EC 1.17.1.2
   H2O + NADP(+) + Isopentenyl diphosphate ⇌ H(+) + NADPH + 1-hydroxy-2-methyl-2-(E)-butenyl 4-diphosphate  (intracellular)
   Genes: TREPR_1548 or MetaCyc_GH5L_2476_MONOMER
   KEGG R05884

8. isopentenyl-diphosphate:NAD+ oxidoreductase, EC 1.17.1.2
   H2O + NAD(+) + Isopentenyl diphosphate ⇌ H(+) + NADH(2-) + 1-hydroxy-2-methyl-2-(E)-butenyl 4-diphosphate  (intracellular)
   Genes: TREPR_1548
   KEGG R08209

9. ATP:4-(Cytidine 5'-diphospho)-2-C-methyl-D-erythritol 2-phosphotransferase, EC 2.7.1.148
   H(+) + 4-CDP-2-C-methyl-D-erythritol 2-phosphate + ADP ⇌ 4-CDP-2-C-methyl-D-erythritol(2-) + ATP  (intracellular)
   Genes: TREPR_1209 or MetaCyc_GH5L_2795_MONOMER
   KEGG R05634

10. 2-Phospho-4-(cytidine 5'-diphospho)-2-C-methyl-D-erythritol CMP-lyase (cyclizing), EC 4.6.1.12
   4-CDP-2-C-methyl-D-erythritol 2-phosphate ⇌ 2-C-methyl-D-erythritol 2,4-cyclic diphosphate(2-) + CMP  (intracellular)
   Genes: TREPR_1025 or MetaCyc_GH5L_2970_MONOMER
   KEGG R05637

11. Isopentenyl-diphosphate delta3-delta2-isomerase, EC 5.3.3.2
   Dimethylallyl diphosphate ⇌ Isopentenyl diphosphate  (intracellular)
   KEGG R01123

12. (2E,6E)-farnesyl-diphosphate:isopentenyl-diphosphate cistransferase (adding 8 isopentenyl units), EC 2.5.1.31
   Farnesyl diphosphate + 8 Isopentenyl diphosphate ⇌ 8 diphosphate(3-) + Undecaprenyl diphosphate  (intracellular)
   Genes: TREPR_2673 or MetaCyc_GH5L_1039_MONOMER or MetaCyc_GH5L_1415_MONOMER
   KEGG R06447

13. (2E,6E)-farnesyl-diphosphate:isopentenyl-diphosphate farnesyltranstransferase (adding 5 isopentenyl units), EC 2.5.1.90
   Farnesyl diphosphate + 5 Isopentenyl diphosphate ⇌ 5 diphosphate(3-) + all-trans-Octaprenyl diphosphate  (intracellular)
   Genes: TREPR_0716
   KEGG R09248

14. (2E,6E)-farnesyl-diphosphate:isopentenyl-diphosphate farnesyltranstransferase (adding 4 isopentenyl units), EC 2.5.1.30
   Farnesyl diphosphate + 4 Isopentenyl diphosphate ⇌ 4 diphosphate(3-) + all-trans-Heptaprenyl diphosphate  (intracellular)
   Genes: MetaCyc_GH5L_3021_MONOMER
   KEGG R09247

Genes: TREPR_1935, MetaCyc_GH5L_2117_MONOMER, MetaCyc_GH5L_3561_MONOMER, MetaCyc_GH5L_3630_MONOMER, TREPR_2675, MetaCyc_GH5L_1413_MONOMER, TREPR_1209, MetaCyc_GH5L_2795_MONOMER, TREPR_1025, MetaCyc_GH5L_2970_MONOMER, TREPR_2651, MetaCyc_GH5L_1436_MONOMER, TREPR_1548, MetaCyc_GH5L_2476_MONOMER, TREPR_2673, MetaCyc_GH5L_1039_MONOMER, MetaCyc_GH5L_1415_MONOMER, TREPR_0716, MetaCyc_GH5L_3021_MONOMER

Subsystem: Terpenoid backbone biosynthesis